Reactions with no subsystem in an organism or community that the file does not name (part 3 of 3)
Subsystem of iJL846 (Fxe/biomodels), a genome-scale metabolic model of an organism or community that the file does not name. It holds 594 reactions and 591 genes.

- mal-L + NAD+ → CO2 + NADH + Pyruvate. malolactic enzyme,mleS, encoded by LC2W_0816.
- asn-L + H2O → asp-L + Ammonium in the periplasm. L-asparaginase, encoded by LC2W_2414.
- H2O + Maltoheptaose ⇌ glc-D + Maltohexaose. Maltodextrin glucosidase (maltoheptaose), encoded by LC2W_1130 or LC2W_0694 or LC2W_2843 or LC2W_1135 or LC2W_0478.
- H2O + Maltohexaose ⇌ glc-D + Maltopentaose. Maltodextrin glucosidase (maltohexaose), encoded by LC2W_1130 or LC2W_0694 or LC2W_2843 or LC2W_1135 or LC2W_0478.
- H2O + Maltotriose ⇌ glc-D + Maltose. Maltodextrin glucosidase (maltotriose), encoded by LC2W_1130 or LC2W_0694 or LC2W_2843 or LC2W_1135 or LC2W_0478.
- ATP + glc-D → ADP + D-Glucose 6-phosphate + H+. hexokinase (D-glucose:ATP), encoded by LC2W_1833.
- D-Glucose 6-phosphate ⇌ g6p-B. Glucose-6-phosphate isomerase, encoded by LC2W_1291.
- ATP + D-Glucose ⇌ ADP + g6p-B. ATP:D-glucose 6-phosphotransferase, encoded by LC2W_1833.
- g6p-B ⇌ g1p-B. b-phosphoglucomutase, encoded by LC2W_1133 or LC2W_0445.
- Maltose + Phosphate ⇌ g1p-B + glc-D. maltose phosphorylase, encoded by LC2W_1132.
- glc-D ⇌ D-Glucose. alpha-D-Glucose 1-epimerase, encoded by LC2W_1966.
- D-Glucose + NADP+ ⇌ D Glucono 1 5 lactone + H+ + NADPH. beta-D-Glucose:NADP+ 1-oxoreductase, encoded by LC2W_2328.
- D-Glucose + NAD+ ⇌ D Glucono 1 5 lactone + H+ + NADH. beta-D-Glucose:NAD+ 1-oxoreductase, encoded by LC2W_2328.
- glc-D ⇌ D-Fructose. xylose isomerase, encoded by LC2W_0538 or LC2W_1964.
- D-Glucose 1-phosphate ⇌ D-Glucose 6-phosphate. phosphoglucomutase, encoded by LC2W_1049.
- D-Glucose 6-phosphate + NADP+ ⇌ 6-phospho-D-glucono-1,5-lactone + H+ + NADPH. glucose 6-phosphate dehydrogenase, encoded by LC2W_0853.
- 6-phospho-D-glucono-1,5-lactone + H2O → 6-Phospho-D-gluconate + H+. 6-phosphogluconolactonase, encoded by LC2W_1007.
- 6-Phospho-D-gluconate + NADP+ → CO2 + NADPH + ru5p-D. phosphogluconate dehydrogenase, encoded by LC2W_1855 or LC2W_0218 or LC2W_2044.
- H2O + Maltose → 2 glc-D. alpha-glucosidase, encoded by LC2W_1130.
- Maltopentaose ⇌ Maltotetraose. Maltodextrin glucosidase (maltopentaose), encoded by LC2W_1130 or LC2W_0694 or LC2W_2843 or LC2W_1135 or LC2W_0478.
- Maltotetraose ⇌ Maltotriose. Maltodextrin glucosidase (maltotetraose), encoded by LC2W_1130 or LC2W_0694 or LC2W_2843 or LC2W_1135 or LC2W_0478.
- Maltopentaose + Phosphate ⇌ D-Glucose 1-phosphate + Maltotetraose. Maltodextrin phosphorylase (maltopentaose), encoded by LC2W_2156.
- Maltohexaose + Phosphate ⇌ D-Glucose 1-phosphate + Maltopentaose. Maltodextrin phosphorylase (maltohexaose), encoded by LC2W_2156.
- Maltoheptaose + Phosphate ⇌ D-Glucose 1-phosphate + Maltohexaose. Maltodextrin phosphorylase (maltoheptaose), encoded by LC2W_2156.
- D-Glucose 1-phosphate + H+ + UTP ⇌ Diphosphate + UDPglucose. UTP-glucose-1-phosphate uridylyltransferase, encoded by LC2W_1256.
- UDPglucose ⇌ UDPgalactose. UDP-glucose 4-epimerase, encoded by LC2W_0736 or LC2W_2136.
- Alpha-D-Galactose 1-phosphate + UDPglucose ⇌ D-Glucose 1-phosphate + UDPgalactose. galactose-1-phosphate uridylyltransferase, encoded by LC2W_0737.
- ATP + D-Glucose 1-phosphate + H+ → ADPglucose + Diphosphate. glucose-1-phosphate adenylyltransferase, encoded by LC2W_2159 and LC2W_2158.
- ADPglucose → ADP + Glycogen + H+. glycogen synthase (ADPGlc), encoded by LC2W_2157 or LC2W_2160.
- Glycogen + Phosphate → D-Glucose 1-phosphate. glycogen phosphorylase, encoded by LC2W_2155 or LC2W_2156.
- Alpha-D-Galactose 1-phosphate + H+ + UTP ⇌ Diphosphate + UDPgalactose. galactose-1-phosphate uridylyltransferase, encoded by LC2W_0737.
- salialco + UDPglucose ⇌ sali + UDP. UDPglucose:salicyl-alcohol beta-D-glucosyltransferase, no gene assigned.
- N-acetylmuramate 6-phosphate + H2O → N-Acetyl-D-glucosamine 6-phosphate + lac-D. N-acetylmuramate 6-phosphate hydrolase, encoded by LC2W_2978.
- N-Acetyl-D-glucosamine 6-phosphate + H2O → Acetate + D-Glucosamine 6-phosphate. N-acetylglucosamine-6-phosphate deacetylase, encoded by LC2W_1985 or LC2W_0279.
- lac-D + O2 → Hydrogen peroxide + Pyruvate. D-lactate oxidase, encoded by LC2W_2472.
- Chitobiose + H2O → 2 N-Acetyl-D-glucosamine. Hexosaminidase, encoded by LC2W_0275 or LC2W_1319.
- 2 H+ + D-Mannose 6-phosphate ⇌ D-Mannose 1-phosphate. phosphomannomutase, encoded by LC2W_1049.
- N2-Acetyl-L-ornithine + H2O → Acetate + orn-L. acetylornithine deacetylase, encoded by LC2W_1967.
- H+ + orn-L → CO2 + Putrescine. Ornithine Decarboxylase, encoded by LC2W_1828.
- L-ascorbate-6-phosphate + H2O → 3-keto-L-gulonate-6-phosphate + H+. L-ascorbate 6-phosphate lactonase, encoded by LC2W_2918.
- 3-keto-L-gulonate-6-phosphate + H+ → CO2 + xu5p-L. 3-keto-L-gulonate 6-phosphate decarboxylase, encoded by LC2W_2914.
- ru5p-L ⇌ xu5p-L. L-ribulose 5-phosphate 3-epimerase, encoded by LC2W_2912.
- ATP + Biotin → AMP + bccp + Diphosphate. biotin--protein ligase, encoded by LC2W_0892.
- btrcoa + Phosphate ⇌ Butanoyl phosphate + CoA + H+. Butanoyl-CoA:orthophosphate butanoyltransferase|phosphate butyryltransferase, encoded by LC2W_1618.
- ATP + Butyrate (n-C4:0) ⇌ ADP + Butanoyl phosphate. butyrate kinase, encoded by LC2W_1617.
- hbutt + NAD+ ⇌ Acetoacetate + H+ + NADH. 3-hydroxybutyrate dehydrogenase, encoded by LC2W_0789.
- Acetoacetate + H+ ⇌ Acetone + CO2. acetoacetate decarboxylase, encoded by LC2W_0790.
- N-Acetyl-D-muramoyl-L-alanine + H2O → N-Acetyl-D-muramoate + ala-L in the extracellular space. N-acetylmuramoyl-L-alanine amidase, encoded by LC2W_1703 or LC2W_1115.
- Citrate → Acetate + Oxaloacetate. Citrate lyase, encoded by LC2W_2035 and LC2W_2033 and LC2W_2032 and LC2W_2034 and LC2W_2028 and LC2W_2031.
- cysth-L + H2O → hcys-L + Ammonium + Pyruvate. cystathionine beta-lyase, encoded by LC2W_p14 or LC2W_0401 or LC2W_0666 or LC2W_0993 or LC2W_0288.
- 3-Sulfino-L-alanine + 2 H+ → ala-L + Sulfur dioxide. aspartate 4-decarboxylase, encoded by LC2W_2934.
- H2O + NADP+ + Succinic semialdehyde → 2 H+ + NADPH + Succinate. succinate-semialdehyde dehydrogenase (NADP), encoded by LC2W_2441.
- N Formyl L methionine + H2O → Formate + met-L. formylmethionine deformylase, encoded by LC2W_1476.
- hom-L + Succinyl-CoA → CoA + O-Succinyl-L-homoserine. homoserine O-succinyltransferase, encoded by LC2W_0546.
- H+ + Menaquinone 8 + NADH → Menaquinol 8 + NAD+. NADH dehydrogenase, encoded by LC2W_2460 or LC2W_1717 or LC2W_2703 or LC2W_0763.
- H+ + NADH + O2 → Hydrogen peroxide + NAD+. NADH oxidase (H2O2 forming), encoded by LC2W_0166 or LC2W_0269 or LC2W_2460.
- 2 H+ + 2 NADH + O2 → 2 H2O + 2 NAD+. NADH oxidase (H2O forming), encoded by LC2W_0166 or LC2W_0269 or LC2W_2460.
- CO2 + H2O ⇌ H+ + Bicarbonate. carbonate dehydratase (HCO3 equilibration reaction), encoded by LC2W_0713.
- ATP + D-Fructose 1-phosphate → ADP + D-Fructose 1,6-bisphosphate + H+. fructose-1-phosphate kinase, encoded by LC2W_1513.
- NADP+ + D-Sorbitol 6-phosphate ⇌ H+ + NADPH + Sorbose 1-phosphate. L-sorbose 1-phosphate reductase, encoded by LC2W_0420.
- H2O + Stachyose → gal-D + Raffinose. a-galactosidase stachyose, encoded by LC2W_2422 or LC2W_1196 or LC2W_2218 or LC2W_1983.
- ATP + gal-D → ADP + Alpha-D-Galactose 1-phosphate + H+. galactokinase, encoded by LC2W_0735.
- H2O + Raffinose → gal-D + Sucrose. Raffinose galactohydrolase, encoded by LC2W_1196 or LC2W_2218.
- H2O + Sucrose → D-Fructose + glc-D. oligo-1,6-glucosidase, encoded by LC2W_2843 or LC2W_0478.
- H2O + lcts6p → gal6p + glc-D. 6-phospho-beta-galactosidase, encoded by LC2W_0733 or LC2W_p07 or peg_._725 or peg_._3071.
- gal6p ⇌ tag6p-D. galactose-6-phosphate isomerase, encoded by LC2W_0749 or LC2W_0750.
- ATP + tag6p-D ⇌ ADP + H+ + tagdp-D. tagatose 6-phosphate kinase, encoded by LC2W_0747.
- H2O + Lactose → gal-D + glc-D. b-galactosidase, encoded by LC2W_0280.
- ATP + tag → ADP + H+ + tag6p-D. ATP:D-tagatose 6-phosphotransferase, encoded by LC2W_1513.
- H2O + Stachyose → D-Fructose + manntr. Stachyose fructohydrolase, encoded by LC2W_2248.
- H2O + manntr → gal-D + Melibiose. rxn03838, encoded by LC2W_2422 or LC2W_1196 or LC2W_2218 or LC2W_1983.
- H2O + Melibiose → gal-D + glc-D. a-galactosidase (melibiose), encoded by LC2W_1196 or LC2W_2218.
- epim + H2O ⇌ gal-D + D-Mannose in the extracellular space. Epimelibiose galactohydrolase, encoded by LC2W_1196 or LC2W_2218.
- 2 Reduced glutathione + Hydrogen peroxide → Oxidized glutathione + 2 H2O. glutathione peroxidase, encoded by LC2W_0992.
- 2 Reduced glutathione + NADP+ ⇌ Oxidized glutathione + H+ + NADPH. glutathione-disulfide reductase, encoded by LC2W_2785 or LC2W_2335.
- Sn-Glycero-3-phosphocholine + H2O → Choline + gl3p + H+. Glycerophosphodiester phosphodiesterase (sn-Glycero-3-phosphocholine), encoded by LC2W_2966 or LC2W_2965 or LC2W_1909 or LC2W_0894.
- Sn-Glycero-3-phosphoethanolamine + H2O → Ethanolamine + gl3p + H+. Glycerophosphodiester phosphodiesterase (Glycerophosphoethanolamine), encoded by LC2W_2966 or LC2W_2965 or LC2W_1909 or LC2W_0894.
- Glycerophosphoglycerol + H2O → gl3p + Glycerol + H+. Glycerophosphodiester phosphodiesterase (Glycerophosphoglycerol), encoded by LC2W_2966 or LC2W_2965 or LC2W_1909 or LC2W_0894.
- Sn-Glycero-3-phospho-1-inositol + H2O → gl3p + H+ + Myo-Inositol. Glycerophosphodiester phosphodiesterase (Glycerophosphoinositol), encoded by LC2W_2966 or LC2W_2965 or LC2W_1909 or LC2W_0894.
- Myo-Inositol + NAD+ → 2-Inosose + H+ + NADH. inositol 2-dehydrogenase, encoded by LC2W_0213 or LC2W_0212.
- 2-Inosose ⇌ D-2,3-Diketo 4-deoxy-epi-inositol + H2O. inosose dehydratase, encoded by LC2W_0214.
- D-2,3-Diketo 4-deoxy-epi-inositol + H2O → 5doglc + H+. 3D-(3,5/4)-trihydroxycyclohexane-1,2-dione hydrolase, encoded by LC2W_0211.
- 5doglc → dkh. 5-deoxy-glucuronate isomerase, encoded by LC2W_0209.
- ATP + dkh → ADP + dkhp + H+. 5-dehydro-2-deoxygluconokinase, encoded by LC2W_0210.
- Glycerophosphoserine + H2O → gl3p + H+ + ser-L. Glycerophosphodiester phosphodiesterase (Glycerophosphoserine), encoded by LC2W_2966 or LC2W_2965 or LC2W_1909 or LC2W_0894.
- ATP + hom-L → ADP + H+ + O-Phospho-L-homoserine. homoserine kinase, encoded by LC2W_2299.
- H2O + O-Phospho-L-homoserine → Phosphate + thr-L. threonine synthase, encoded by LC2W_2300.
- (R)-Glycerate + NAD+ ⇌ H+ + Hydroxypyruvate + NADH. glycerate dehydrogenase, encoded by LC2W_0177.
- 6-Phospho-beta-D-glucosyl-(1,4)-D-glucose + H2O → D-Glucose 6-phosphate + glc-D. 6-phospho-beta-glucosidase, encoded by LC2W_1953.
- 2-Phosphoglycolate + H2O → Glycolate + H+ + Phosphate. 2-Phosphoglycolate phosphohydrolase, encoded by LC2W_1704 or LC2W_0831 or LC2W_1356.
- N-Formimidoyl-L-glutamate + H2O → Formamide + glu-L. formimidoylglutamase, encoded by LC2W_1719.
- H2O + mi1p-D → Myo-Inositol + Phosphate. myo-inositol 1-phosphatase, encoded by LC2W_1484.
- D-Glycero-D-manno-heptose 1,7-bisphosphate + H2O → D-Glycero-D-manno-heptose 1-phosphate + Phosphate. D-glycero-D-manno-heptose 1,7-bisphosphate phosphatase, encoded by LC2W_2994.
- ATP + H2O → ADP + H+ + Phosphate. ATP maintenance requirment, no gene assigned.
- H2O + NAD+ → AMP + 2 H+ + NMN. NAD diphosphatase, encoded by LC2W_2593 or LC2W_2282 or LC2W_0163 or LC2W_2974 or LC2W_2760 or LC2W_2281 or LC2W_0899.
- ATP + NAD+ → ADP + H+ + NADP+. NAD kinase, encoded by LC2W_1002 or LC2W_2291.
- ATP + UDP ⇌ ADP + UTP. nucleoside-diphosphate kinase (ATP:UDP), encoded by LC2W_0825.
- ATP + Ammonium + UTP → ADP + CTP + 2 H+ + Phosphate. CTP synthase (NH3), encoded by LC2W_2724.
- ATP + GDP ⇌ ADP + GTP. nucleoside-diphosphate kinase (ATP:GDP), encoded by LC2W_0825.
- 2 2-Nitropropane + O2 → 2 Acetone + 2 H+ + 2 Nitrite. 2-nitropropane dioxygenase, encoded by LC2W_2262.
- H2O + N-Succinyl-LL-2,6-diaminoheptanedioate → 26dap-LL + Succinate. succinyl-diaminopimelate desuccinylase, encoded by LC2W_1967 or LC2W_0893 or LC2W_1343 or LC2W_3006.
- CMP + H+ + H2O → Ammonium + UMP. dCMP deaminase (CMP), encoded by LC2W_1654.
- DCMP + H+ + H2O → DUMP + Ammonium. dCMP deaminase, encoded by LC2W_1654.
- H+ + Orotidine 5'-phosphate → CO2 + UMP. orotidine-5'-phosphate decarboxylase, encoded by LC2W_1621.
- DIMP C10H12N4O7P + H2O → Deoxyinosine + Phosphate. 5'-nucleotidase (dIMP), encoded by LC2W_0831.
- DCMP + H2O → Deoxycytidine + Phosphate. 5'-nucleotidase (dCMP), encoded by LC2W_0831.
- CMP + H2O → Cytidine + Phosphate. 5'-nucleotidase (CMP), encoded by LC2W_0831.
- ATP + Cytidine → ADP + CMP + H+. cytidine kinase (ATP), encoded by LC2W_1844.
- Cytidine + GTP → CMP + GDP + H+. cytidine kinase (GTP), encoded by LC2W_1844.
- Cytidine + H+ + H2O → Ammonium + Uridine. cytidine deaminase, encoded by LC2W_1683.
- Cytidine + H2O → Cytosine + rib-D. Cytidine hydrolase, encoded by LC2W_0378.
- DAMP + H2O → dade + Phosphate. 5'-nucleotidase (dAMP), encoded by LC2W_0831.
- AMP + H2O → Adenosine + Phosphate. 5'-nucleotidase (AMP), encoded by LC2W_0831.
- Adenosine + H+ + H2O → Inosine + Ammonium. Adenosine deaminase, encoded by LC2W_2427 or LC2W_2363.
- DGMP + H2O → Deoxyguanosine + Phosphate. 5'-nucleotidase (dGMP), encoded by LC2W_0831.
- CMP + H2O → Cytidine + Phosphate. 5'-nucleotidase (CMP), encoded by LC2W_1524.
- AMP + ATP ⇌ 2 ADP. adenylate kinase, encoded by LC2W_2642.
- GTP + NAD+ → GDP + H+ + NADP+. NAD kinase (GTP), encoded by LC2W_1002 or LC2W_2291.
- 5 Formyltetrahydrofolate + ATP → ADP + 5,10-Methenyltetrahydrofolate + Phosphate. 5-formyltetrahydrofolate cyclo-ligase, encoded by LC2W_0811.
- 2 H+ + 2 o2 → Hydrogen peroxide + O2. superoxide dismutase, encoded by LC2W_2023.
- H2O + polypi → 2 H+ + Phosphate in the periplasm. exopolyphosphatase, encoded by LC2W_2770 or LC2W_2772.
- H2O + Alpha Methyl D glucoside → glc-D + Methanol. beta-glucosidase (methyl-alpha-D-glucoside), encoded by LC2W_0514 or LC2W_0772 or LC2W_2339 or LC2W_2829 or LC2W_1267.
- H2O + Beta Methylglucoside → glc-D + Methanol. beta-glucosidase, encoded by LC2W_0514 or LC2W_0772 or LC2W_2339 or LC2W_2829 or LC2W_1267.
- H+ + Hydrogen peroxide + NADH → 2 H2O + NAD+. NADH oxidase, encoded by LC2W_0468.
- H2O + Penicillin C9H11N2O4S → H+ + Penicilloic acid C9H12N2O5S in the extracellular space. beta-lactamase, encoded by LC2W_0365.
- gly-pro-L + H2O → Glycine + pro-L. aminopeptidase, encoded by LC2W_2931 or LC2W_1251.
- ala-L-leu-L + H2O → ala-L + leu-L. aminopeptidase, encoded by LC2W_2931 or LC2W_1251.
- Apoprotein [acyl carrier protein] + CoA → Acyl carrier Protein + H+ + Adenosine 3',5'-bisphosphate. acyl-carrier protein synthase, encoded by LC2W_2713.
- ATP + (R)-Pantothenate → D-4'-Phosphopantothenate + ADP + H+. pantothenate kinase, encoded by LC2W_2111.
- NADP+ + (R)-Pantoate ⇌ 2-Dehydropantoate + H+ + NADPH. R-Pantoate:NADP+ 2-oxidoreductase, encoded by LC2W_1612.
- ATP + xylu-L → ADP + H+ + xu5p-L. L-xylulokinase, encoded by LC2W_2914.
- 5 Dehydro 4 deoxy D glucuronate ⇌ 4S 4 6 Dihydroxy 2 5 dioxohexanoate. 5-Dehydro-4-deoxy-D-glucuronate ketol-isomerase, encoded by LC2W_2861.
- 2-Dehydro-3-deoxy-D-gluconate + NAD+ ⇌ 4S 4 6 Dihydroxy 2 5 dioxohexanoate + H+ + NADH. 2-Dehydro-3-deoxy-D-gluconate:NAD+ 5-oxidoreductase, encoded by LC2W_2862.
- abt-L + NADP+ ⇌ arab-L + H+ + NADPH. L-Arabitol:NADP+ 1-oxidoreductase, encoded by LC2W_0836 or LC2W_0205.
- H2O + Thiamin → 4-Amino-5-hydroxymethyl-2-methylpyrimidine + 4-Methyl-5-(2-hydroxyethyl)-thiazole + H+. thiaminase, encoded by LC2W_0306.
- 4-Methyl-5-(2-hydroxyethyl)-thiazole + ATP → 4-Methyl-5-(2-phosphoethyl)-thiazole + ADP + H+. hydroxyethylthiazole kinase, encoded by LC2W_0308.
- ATP + glcn-D → 6-Phospho-D-gluconate + ADP + H+. gluconokinase, encoded by LC2W_0219.
- xyl-D ⇌ xylu-D. xylose isomerase, encoded by LC2W_0538 or LC2W_1964.
- 2-Dehydro-3-deoxy-D-gluconate + ATP ⇌ 2-Dehydro-3-deoxy-D-gluconate 6-phosphate + ADP + H+. ATP:2-dehydro-3-deoxy-D-gluconate 6-phosphotransferase, encoded by LC2W_2863 or LC2W_2864.
- ATP + Undecaprenol → ADP + H+ + Undecaprenyl phosphate. undecaprenol kinase, encoded by LC2W_1002 or LC2W_2291.
- H2O + Two disacharide linked murein units, pentapeptide crosslinked tetrapeptide (A2pm->D-ala) (middle of chain) → ala-D + Two disacharide linked murein units, tetrapeptide corsslinked tetrapeptide (A2pm->D-ala) (middle of chain) in the periplasm. D-alanyl-D-alanine carboxypeptidase, encoded by LC2W_0201.
- H2O + Three disacharide linked murein units (pentapeptide crosslinked tetrapeptide (A2pm->D-ala) tetrapeptide corsslinked tetrapeptide (A2pm->D-ala)) (middle of chain) → ala-D + Three disacharide linked murein units (tetrapeptide crosslinked tetrapeptide (A2pm->D-ala) & tetrapeptide corsslinked tetrapeptide (A2pm->D-ala)) (middle of chain) in the periplasm. D-alanyl-D-alanine carboxypeptidase, encoded by LC2W_0201.
- H2O + Two linked disacharide pentapeptide murein units (uncrosslinked, middle of chain) → ala-D + Two linked disacharide pentapeptide and tetrapeptide murein units (uncrosslinked, middle of chain) in the periplasm. D-alanyl-D-alanine carboxypeptidase, encoded by LC2W_0201.
- H2O + Two linked disacharide pentapeptide and tetrapeptide murein units (uncrosslinked, middle of chain) → ala-D + Two linked disacharide tetrapeptide murein units (uncrosslinked, middle of chain) in the periplasm. D-alanyl-D-alanine carboxypeptidase, encoded by LC2W_0201.
- H2O + Two linked disacharide pentapeptide and tripeptide murein units (uncrosslinked, middle of chain) → ala-D + Two linked disacharide tetrapeptide and tripeptide murein units (uncrosslinked, middle of chain) in the periplasm. D-alanyl-D-alanine carboxypeptidase, encoded by LC2W_0201.
- Chorismate ⇌ Prephenate. chorismate mutase, encoded by LC2W_1206.
- 3-Dehydroshikimate + H+ + NADPH ⇌ NADP+ + Shikimate. shikimate dehdrogenase, encoded by LC2W_0542 or LC2W_0544.
- ATP + Diphosphate → ADP + Inorganic triphosphate. polyphosphate kinase, encoded by LC2W_2771.
- H2O + Diphosphate → H+ + 2 Phosphate. inorganic diphosphatase, encoded by LC2W_1582 or LC2W_1696 or LC2W_1430.
- Coproporphyrinogen III + 2 H+ + O2 ⇌ 2 CO2 + 2 H2O + Protoporphyrinogen IX. Coproporphyrinogen:oxygen oxidoreductasedecarboxylating, encoded by peg_._1707 or peg_._1708.
- 1.5 O2 + Protoporphyrinogen IX → 3 H2O + Protoporphyrin. protoporphyrinogen oxidase (aerobic), encoded by LC2W_1870.
- ATP → CAMP + Diphosphate. adenylate cyclase, encoded by LC2W_1000.
- 2',3'-Cyclic AMP + H2O ⇌ 3 AMP + H+. 2',3'-cyclic-nucleotide 2'-phosphodiesterase (2',3'-cyclc AMP), encoded by LC2W_1524.
- 2',3'-Cyclic UMP + H2O ⇌ 3 UMP + H+. 2',3'-cyclic-nucleotide 2'-phosphodiesterase (2',3'-cyclic UMP), encoded by LC2W_1524.
- 2',3'-Cyclic CMP + H2O ⇌ 3 CMP + H+. 2',3'-cyclic-nucleotide 2'-phosphodiesterase (2',3' cyclic CMP), encoded by LC2W_1524.
- 2',3'-Cyclic GMP + H2O ⇌ Guanosine 3 phosphate + H+. 2',3'-cyclic-nucleotide 2'-phosphodiesterase (2',3' -cyclic GMP), encoded by LC2W_1524.
- ATP + GTP → AMP + Guanosine 3'-diphosphate 5'-triphosphate + H+. GTP diphosphokinase, encoded by LC2W_1001 or LC2W_1706.
- H2O + NAD+ → ADPribose + H+ + Nicotinamide. NAD nucleosidase, no gene assigned.
- ADPribose + H2O → AMP + 2 H+ + Alpha-D-Ribose 5-phosphate. ADPribose diphosphatase, encoded by LC2W_1458 or LC2W_0940 or LC2W_1607.
- H2O + Nicotinamide ⇌ Nicotinate + Ammonium. nicotinamidase, encoded by LC2W_2973.
- ATP + Riboflavin → ADP + FMN + H+. riboflavin kinase, encoded by LC2W_1736.
- FMN + H+ + NADPH ⇌ Reduced FMN + NADP+. FMNH2:NADP+ oxidoreductase, encoded by LC2W_2047.
- Ethanesulfonate + Reduced FMN + O2 → Acetaldehyde + FMN + H+ + H2O + Sulfite. FMN-dependent monooxygenase (ethanesulfonate), encoded by LC2W_0762 or LC2W_1914.
- ATP + FMN + H+ → FAD + Diphosphate. FMN adenylyltransferase, encoded by LC2W_1736.
- 5 H+ + 3 NADPH + Sulfite → 3 H2O + Hydrogen sulfide + 3 NADP+. sulfite reductase (NADPH2), encoded by LC2W_1250.
- Butanesulfonate + Reduced FMN + O2 → Butanal + FMN + H+ + H2O + Sulfite. FMN-dependent monooxygenase (butanesulfonate), encoded by LC2W_0762 or LC2W_1914.
- Reduced FMN + Hexanesulfonate + O2 → FMN + H+ + H2O + Hexanal + Sulfite. FMN-dependent monooxygenase (hexanesulfonate), encoded by LC2W_0762 or LC2W_1914.
- Reduced FMN + O2 + Taurine → Aminoacetaldehyde + FMN + 2 H+ + H2O + Sulfite. FMN-dependent monooxygenase (taurine), encoded by LC2W_0762 or LC2W_1914.
- Reduced FMN + O2 + Sulfoacetate → FMN + Glyoxylate + H+ + H2O + Sulfite. FMN-dependent monooxygenase (sulfoacetate), encoded by LC2W_0762 or LC2W_1914.
- Reduced FMN + Isethionate + O2 → FMN + Glycolaldehyde + H+ + H2O + Sulfite. FMN-dependent monooxygenase (isethionate), encoded by LC2W_0762 or LC2W_1914.
- Reduced FMN + Methanesulfonate + O2 → Formaldehyde + FMN + H+ + H2O + Sulfite. fmnh2 dependent monooxygenase (methanesulfonate), encoded by LC2W_0762 or LC2W_1914.
- H+ + NADH + Riboflavin → NAD+ + Reduced riboflavin. flavin reductase (NAD), encoded by LC2W_0807 or LC2W_2459 or LC2W_2570.
- H+ + NADPH + Riboflavin → NADP+ + Reduced riboflavin. flavin reductase, encoded by LC2W_0807 or LC2W_2459.
- H2O + Maltose 6'-phosphate → D-Glucose 6-phosphate + glc-D. maltose-6'-phosphate glucosidase, encoded by LC2W_2874.
- H2O + Isomaltose → 2 glc-D. oligo-1,6-glucosidase, encoded by LC2W_2843 or LC2W_0478.
- H2O + Sucrose 6-phosphate → D-Fructose + D-Glucose 6-phosphate. beta-fructofuranosidase, encoded by LC2W_2248.
- H2O + Sucrose 6-phosphate → Phosphate + Sucrose. sucrose-6-phosphate hydrolase, encoded by LC2W_2248.
- 3 H+ + UDP-D-glucuronate → CO2 + UDP-D-xylose. UDP-glucuronate decarboxylase, encoded by LC2W_1261.
- H2O + Alpha,alpha'-Trehalose 6-phosphate → D-Glucose 6-phosphate + glc-D. trehalose-6-phosphate hydrolase, encoded by LC2W_0694 or LC2W_0478.
- Cellobiose + H2O → 2 glc-D in the extracellular space. beta-glucosidase (cellobiose), encoded by LC2W_0514 or LC2W_0772 or LC2W_2339 or LC2W_2829 or LC2W_1267.
- 4-(cytidine 5'-diphospho)-2-C-methyl-D-erythritol + ATP → 2-phospho-4-(cytidine 5'-diphospho)-2-C-methyl-D-erythritol + ADP + H+. 4-(cytidine 5'-diphospho)-2-C-methyl-D-erythritol kinase, encoded by LC2W_2744.
- ATP + R Mevalonate → R 5 Phosphomevalonate + ADP + H+. mevalonate kinase, encoded by LC2W_1664.
- R 5 Phosphomevalonate + ATP → R 5 Diphosphomevalonate + ADP. phosphomevalonate kinase, encoded by LC2W_1255.
- R 5 Diphosphomevalonate + ATP → ADP + CO2 + Isopentenyl diphosphate + Phosphate. diphosphomevalonate decarboxylase, encoded by LC2W_1665.
- Farnesyl diphosphate + 8 Isopentenyl diphosphate → 8 Diphosphate + Undecaprenyl diphosphate. Undecaprenyl diphosphate synthase, encoded by LC2W_2463 or LC2W_1749.
- Farnesyl diphosphate + H+ + Isopentenyl diphosphate → Geranylgeranyl diphosphate C20H33O7P2 + Diphosphate. trans,trans-Farnesyl-diphosphate:isopentenyl-diphosphate, encoded by LC2W_2462 or LC2W_1810 or (LC2W_2463 or LC2W_2320).
- Geranylgeranyl diphosphate C20H33O7P2 + Isopentenyl diphosphate → All trans Pentaprenyl diphosphate C25H41O7P2 + Diphosphate. GGTT, encoded by LC2W_2462 or LC2W_1810 or (LC2W_2463 or LC2W_2320).
- Isopentenyl diphosphate + All trans Pentaprenyl diphosphate C25H41O7P2 → All trans Hexaprenyl diphosphate C30H49O7P2 + Diphosphate. PPTT, encoded by LC2W_2462 or LC2W_1810 or (LC2W_2463 or LC2W_2320).
- All trans Hexaprenyl diphosphate C30H49O7P2 + Isopentenyl diphosphate → All-trans-Heptaprenyl diphosphate + Diphosphate. trans-hexaprenyltranstransferase, encoded by (LC2W_2462 and (LC2W_2463 or LC2W_2320)) or LC2W_1810.
- Geranyl diphosphate + Isopentenyl diphosphate → Farnesyl diphosphate + Diphosphate. geranyltranstransferase, encoded by LC2W_1810.
- Dimethylallyl diphosphate + Isopentenyl diphosphate → Geranyl diphosphate + Diphosphate. dimethylallyltranstransferase, encoded by LC2W_1810.
- Isopentenyl diphosphate ⇌ Dimethylallyl diphosphate. isopentenyl-diphosphate D-isomerase, encoded by LC2W_1666.
- R 5 Phosphomevalonate + ATP ⇌ R 5 Diphosphomevalonate + ADP. ATP:R-5-phosphomevalonate phosphotransferase, encoded by LC2W_1255.
- CoA + R Mevalonate + 2 NADP+ ⇌ 2 H+ + Hydroxymethylglutaryl CoA + 2 NADPH. Hydroxymethylglutaryl CoA reductase (NADPH), encoded by LC2W_1961.
- ATP + Thiamin → AMP + H+ + Thiamine diphosphate. thiamine diphosphokinase, encoded by LC2W_1792.
- H2O + pgp_LCL → H+ + pg_LCL + Phosphate in the periplasm. Phosphatidylglycerol phosphate phosphatasep, encoded by LC2W_2869.
- H+ + 2 pg_LCL → clpn_LCL + Glycerol in the periplasm. cardiolipin synthase (periplasmic, n-C12:0), encoded by LC2W_1636 or LC2W_1441.
- clpn_LCL + H2O → H+ + pa_LCL + pg_LCL in the periplasm. cardiolipin hydrolase (periplasm, n-C14:0), no gene assigned.
- H2O + pa_LCL → dag_LCL + Phosphate in the periplasm. Phosphatidate phosphatase (periplasmic, n-C12:0), encoded by LC2W_1684.
- H2O + sali6p → D-Glucose 6-phosphate + salialco. Salicin 6-phosphate glucohydrolase, encoded by LC2W_0514 or LC2W_0772 or LC2W_2339 or LC2W_2829 or LC2W_1267.
- ATP + TRNA(Val) + val-L ⇌ AMP + Diphosphate + L-Valyl-tRNA(Val). Valyl-tRNA synthetase, encoded by LC2W_1428.
- 1,4-Dihydroxy-2-naphthoate + H+ + All-trans-Octaprenyl diphosphate → 2-Demethylmenaquinol 8 + CO2 + Diphosphate in the periplasm. 1,4-dihydroxy-2-naphthoate octaprenyltransferase, encoded by LC2W_2457 or LC2W_2319.
- Choline sulfate + H2O → Choline + H+ + Sulfate. arylsulfatase, encoded by LC2W_2025 or LC2W_3103.
- 3-Hydroxy-2-methylpropanoate + NAD+ → 2-Methyl-3-oxopropanoate + H+ + NADH. 3-hydroxyisobutyrate dehydrogenase, encoded by LC2W_0234.
- ATP + Pyridoxal → ADP + H+ + Pyridoxal 5'-phosphate. pyridoxal kinase (Pyridoxal), encoded by LC2W_0686.
- 2c25dho → 5-Oxo-4,5-dihydrofuran-2-acetate + CO2 + H+. 4-carboxymuconolactone decarboxylase, encoded by LC2W_1380 or LC2W_1379.
- 5-Oxo-4,5-dihydrofuran-2-acetate + H2O → 3odp + H+. 3-oxoadipate enol-lactonase, encoded by LC2W_0350.